1260222.3 (emmamglass/PATHGENN): Transport
Organism: Chlamydia trachomatis IU824
24 reactions.
The model file names no subsystems; reactions are grouped by the subsystem or pathway that their identifiers have in BiGG, VMH, KEGG or MetaCyc, so a group may be only a fragment of its pathway.

1. L-threonine transport via diffusion (extracellular to periplasm) (rxn09307_c)
   L-Threonine [extracellular] -> L-Threonine [cytosol]

2. L-cysteine transport via diffusion (extracellular to periplasm) (rxn08284_c)
   L-Cysteine [extracellular] -> L-Cysteine [cytosol]

3. calcium (Ca+2) transport via diffusion (extracellular to periplasm) (rxn08186_c)
   Ca2+ [extracellular] -> Ca2+ [cytosol]

4. chloride (Cl-1) transport via diffusion (extracellular to periplasm) (rxn08234_c)
   Cl- [extracellular] -> Cl- [cytosol]

5. L-tyrosine transport via diffusion (extracellular to periplasm) (rxn09339_c)
   L-Tyrosine [extracellular] -> L-Tyrosine [cytosol]

6. aspartate-glutamate peroxisomal shuttle (rxn09865_c)
   L-Glutamate [extracellular] + L-Aspartate [extracellular] -> L-Glutamate [cytosol] + L-Aspartate [cytosol]

7. magnesium transport in/out via permease (no H+) (rxn05616_c), EC 1.A.35.-.-
   Mg [extracellular] -> Mg [cytosol]

8. Trans-Rxnbwi-115362.Ce.Maizeexp.Asn_Asn (rxn05220_c)
   L-Asparagine [extracellular] -> L-Asparagine [cytosol]

9. tryptophan uptake (rxn05222_c)
   L-Tryptophan [extracellular] -> L-Tryptophan [cytosol]

10. glucose transport via diffusion (extracellular to periplasm) (rxn08617_c)
   D-Glucose [extracellular] -> D-Glucose [cytosol]

11. L-lysine transport via diffusion (extracellular to periplasm) (rxn08856_c)
   L-Lysine [extracellular] -> L-Lysine [cytosol]

12. sodium independent glutamine/arginine exchange (rxn27379_c)
   L-Arginine [extracellular] + L-Glutamine [extracellular] -> L-Arginine [cytosol] + L-Glutamine [cytosol]

13. L-leucine transport via diffusion (extracellular to periplasm) (rxn08786_c)
   L-Leucine [extracellular] -> L-Leucine [cytosol]

14. cobalt (Co+2) transport via diffusion (extracellular to periplasm) (rxn08241_c)
   Co2+ [extracellular] -> Co2+ [cytosol]

15. L-phenylalanine transport via diffusion (extracellular to periplasm) (rxn09118_c)
   L-Phenylalanine [extracellular] -> L-Phenylalanine [cytosol]

16. manganese transport in via permease (no H+) (rxn08947_c)
   Mn2+ [extracellular] -> Mn2+ [cytosol]

17. Potassium uptake (rxn05206_c), EC 1.A.1.-.-
   K+ [extracellular] -> K+ [cytosol]

18. L-proline transport via diffusion (extracellular to periplasm) (rxn09193_c)
   L-Proline [extracellular] -> L-Proline [cytosol]

19. Trans-Rxnbwi-115362.Ce.Maizeexp.Val_Val (rxn05245_c)
   L-Valine [extracellular] -> L-Valine [cytosol]

20. L-methionine transport via diffusion (extracellular to periplasm) (rxn08920_c)
   L-Methionine [extracellular] -> L-Methionine [cytosol]

21. glycine transport in via sodium symport (periplasm) (rxn08661_c)
   Glycine [extracellular] + Na+ [extracellular] -> Na+ [cytosol] + Glycine [cytosol]

22. L-serine transport via diffusion (extracellular to periplasm) (rxn09248_c)
   L-Serine [extracellular] -> L-Serine [cytosol]

23. L-histidine transport via diffusion (extracellular to periplasm) (rxn08721_c)
   L-Histidine [extracellular] -> L-Histidine [cytosol]

24. L-isoleucine transport via diffusion (extracellular to periplasm) (rxn08747_c)
   L-Isoleucine [extracellular] -> L-Isoleucine [cytosol]